Transport, periplasmatic in Escherichia coli O55 H7 str USDA 5905 (part 4 of 6)
Subsystem of AGORA2 Escherichia coli O55 H7 str USDA 5905, a genome-scale metabolic model of Escherichia coli O55 H7 str USDA 5905, version 2.01. It holds 1132 reactions.

567. Glycine betaine transport via proton symport, reversible, periplasmatic (GLYBt2rpp)
   glycine betaine [periplasm] + proton [periplasm] <-> glycine betaine [cytosol] + proton [cytosol]

568. Glycerol 3-phosphate diffusion extracellular to periplasm (GLYC3Ptex)
   Glycerol 3-phosphate [extracellular space] <-> Glycerol 3-phosphate [periplasm]

569. sn-Glycerol 3-phosphate transport via ABC system, periplasmatic (GLYC3Pabcpp), EC 3.6.3.20
   ATP [cytosol] + Glycerol 3-phosphate [periplasm] + Water [cytosol] -> ADP [cytosol] + Glycerol 3-phosphate [cytosol] + proton [cytosol] + hydrogenphosphate [cytosol]

570. glycerol-3-phosphate transport in via proton symport irreversible, periplasmatic (GLYC3Ptipp)
   Glycerol 3-phosphate [periplasm] + proton [periplasm] -> Glycerol 3-phosphate [cytosol] + proton [cytosol]

571. glycolate diffusion extracellular to periplasm (GLYCLTtex)
   glycolate [extracellular space] <-> glycolate [periplasm]

572. glycolate transport via proton symport, reversible, periplasmatic (GLYCLTt2rpp)
   glycolate [periplasm] + proton [periplasm] <-> glycolate [cytosol] + proton [cytosol]

573. Gly-Cys diffusion extracellular to periplasm (GLYCYStex)
   Gly-Cys [extracellular space] <-> Gly-Cys [periplasm]

574. Gly-Cys ABC transporter, periplasmatic (GLYCYSabcpp)
   ATP [cytosol] + Gly-Cys [periplasm] + Water [cytosol] -> ADP [cytosol] + Gly-Cys [cytosol] + proton [cytosol] + hydrogenphosphate [cytosol]

575. Glycerol diffusion extracellular to periplasm (GLYCtex)
   Glycerol [extracellular space] <-> Glycerol [periplasm]

576. Glycerol Transport via Channel, periplasmatic (GLYCtpp)
   Glycerol [cytosol] <-> Glycerol [periplasm]

577. Glycyl-L-glutamine diffusion extracellular to periplasm (GLYGLNtex)
   Glycyl-L-glutamine [extracellular space] <-> Glycyl-L-glutamine [periplasm]

578. Glycyl-L-glutamine transport via ABC system, periplasmatic (GLYGLNabcpp)
   ATP [cytosol] + Glycyl-L-glutamine [periplasm] + Water [cytosol] -> ADP [cytosol] + Glycyl-L-glutamine [cytosol] + proton [cytosol] + hydrogenphosphate [cytosol]

579. Glycyl-L-glutamate diffusion extracellular to periplasm (GLYGLUtex)
   Glycyl-L-glutamate [extracellular space] <-> Glycyl-L-glutamate [periplasm]

580. Glycyl-L-glutamate transport via ABC system, periplasmatic (GLYGLUabcpp)
   ATP [cytosol] + Glycyl-L-glutamate [periplasm] + Water [cytosol] -> ADP [cytosol] + Glycyl-L-glutamate [cytosol] + proton [cytosol] + hydrogenphosphate [cytosol]

581. Glycylleucine diffusion extracellular to periplasm (GLYLEUtex)
   Glycylleucine [extracellular space] <-> Glycylleucine [periplasm]

582. Transport of Glycylleucine by the Apical Pept1 Amino Acid Transporters, periplasmatic (GLYLEUPEPT1tcpp)
   Glycylleucine [periplasm] + proton [periplasm] -> Glycylleucine [cytosol] + proton [cytosol]

583. Glycyl-L-methionine diffusion extracellular to periplasm (GLYMETtex)
   Glycyl-L-methionine [extracellular space] <-> Glycyl-L-methionine [periplasm]

584. Glycyl-L-methionine transport via ABC system, periplasmatic (GLYMETabcpp)
   ATP [cytosol] + Glycyl-L-methionine [periplasm] + Water [cytosol] -> ADP [cytosol] + Glycyl-L-methionine [cytosol] + proton [cytosol] + hydrogenphosphate [cytosol]

585. Glycylphenylalanine diffusion extracellular to periplasm (GLYPHEtex)
   Glycylphenylalanine [extracellular space] <-> Glycylphenylalanine [periplasm]

586. Glycyl-L-phenylalanine transport via ABC system, periplasmatic (GLYPHEabcpp)
   ATP [cytosol] + Glycylphenylalanine [periplasm] + Water [cytosol] -> ADP [cytosol] + Glycylphenylalanine [cytosol] + proton [cytosol] + hydrogenphosphate [cytosol]

587. Glycylproline diffusion extracellular to periplasm (GLYPROtex)
   Glycylproline [extracellular space] <-> Glycylproline [periplasm]

588. Glycyl-L-proline transport via ABC system, periplasmatic (GLYPROabcpp)
   ATP [cytosol] + Glycylproline [periplasm] + Water [cytosol] -> ADP [cytosol] + Glycylproline [cytosol] + proton [cytosol] + hydrogenphosphate [cytosol]

589. Glycyl-L-tyrosine diffusion extracellular to periplasm (GLYTYRtex)
   Glycyl-L-tyrosine [extracellular space] <-> Glycyl-L-tyrosine [periplasm]

590. Glycyl-L-tyrosine transport via ABC system, periplasmatic (GLYTYRabcpp)
   ATP [cytosol] + Glycyl-L-tyrosine [periplasm] + Water [cytosol] -> ADP [cytosol] + Glycyl-L-tyrosine [cytosol] + proton [cytosol] + hydrogenphosphate [cytosol]

591. Glycine diffusion extracellular to periplasm (GLYtex)
   Glycine [extracellular space] <-> Glycine [periplasm]

592. Glycine Reversible Transport via Proton Symport, periplasmatic (GLYt2rpp)
   Glycine [periplasm] + proton [periplasm] <-> Glycine [cytosol] + proton [cytosol]

593. Gemfibrozil 1-O-Beta-Glucuronide diffusion extracellular to periplasm (GMFL_GLCtex)
   Gemfibrozil 1-O-Beta-Glucuronide [extracellular space] <-> Gemfibrozil 1-O-Beta-Glucuronide [periplasm]

594. Glucuronate transport in via proton symport Gemfibrozil 1-O-Beta-Glucuronide, periplasmatic (GMFL_GLCt2pp)
   Gemfibrozil 1-O-Beta-Glucuronide [periplasm] + proton [periplasm] -> Gemfibrozil 1-O-Beta-Glucuronide [cytosol] + proton [cytosol]

595. M3 Glucuronide diffusion extracellular to periplasm (GMFL_MIII_GLCtex)
   M3 Glucuronide [extracellular space] <-> M3 Glucuronide [periplasm]

596. Glucuronate transport in via proton symport M3 Glucuronide, periplasmatic (GMFL_MIII_GLCt2pp)
   M3 Glucuronide [periplasm] + proton [periplasm] -> M3 Glucuronide [cytosol] + proton [cytosol]

597. beta-glucuronidase reaction product export Gemfibrozil M3 (Benzoic Acid Metabolite), periplasmatic (GMFL_MIIItepp)
   Gemfibrozil M3 (Benzoic Acid Metabolite) [cytosol] -> Gemfibrozil M3 (Benzoic Acid Metabolite) [periplasm]

598. Gemfibrozil M3 (Benzoic Acid Metabolite) diffusion extracellular to periplasm (GMFL_MIIItex)
   Gemfibrozil M3 (Benzoic Acid Metabolite) [extracellular space] <-> Gemfibrozil M3 (Benzoic Acid Metabolite) [periplasm]

599. M2 Glucuronide diffusion extracellular to periplasm (GMFL_MII_GLCtex)
   M2 Glucuronide [extracellular space] <-> M2 Glucuronide [periplasm]

600. Glucuronate transport in via proton symport M2 Glucuronide, periplasmatic (GMFL_MII_GLCt2pp)
   M2 Glucuronide [periplasm] + proton [periplasm] -> M2 Glucuronide [cytosol] + proton [cytosol]

601. beta-glucuronidase reaction product export Gemfibrozil M2 (Benzyl Alcohol Metabolite), periplasmatic (GMFL_MIItepp)
   Gemfibrozil M2 (Benzyl Alcohol Metabolite) [cytosol] -> Gemfibrozil M2 (Benzyl Alcohol Metabolite) [periplasm]

602. Gemfibrozil M2 (Benzyl Alcohol Metabolite) diffusion extracellular to periplasm (GMFL_MIItex)
   Gemfibrozil M2 (Benzyl Alcohol Metabolite) [extracellular space] <-> Gemfibrozil M2 (Benzyl Alcohol Metabolite) [periplasm]

603. M1 Glucuronide diffusion extracellular to periplasm (GMFL_MI_GLCtex)
   M1 Glucuronide [extracellular space] <-> M1 Glucuronide [periplasm]

604. Glucuronate transport in via proton symport M1 Glucuronide, periplasmatic (GMFL_MI_GLCt2pp)
   M1 Glucuronide [periplasm] + proton [periplasm] -> M1 Glucuronide [cytosol] + proton [cytosol]

605. beta-glucuronidase reaction product export Gemfibrozil M1 (4-Ring Hydroxylated Metabolite), periplasmatic (GMFL_MItepp)
   Gemfibrozil M1 (4-Ring Hydroxylated Metabolite) [cytosol] -> Gemfibrozil M1 (4-Ring Hydroxylated Metabolite) [periplasm]

606. Gemfibrozil M1 (4-Ring Hydroxylated Metabolite) diffusion extracellular to periplasm (GMFL_MItex)
   Gemfibrozil M1 (4-Ring Hydroxylated Metabolite) [extracellular space] <-> Gemfibrozil M1 (4-Ring Hydroxylated Metabolite) [periplasm]

607. beta-glucuronidase reaction product export Gemfibrozil, periplasmatic (GMFLtepp)
   Gemfibrozil [cytosol] -> Gemfibrozil [periplasm]

608. Gemfibrozil diffusion extracellular to periplasm (GMFLtex)
   Gemfibrozil [extracellular space] <-> Gemfibrozil [periplasm]

609. Guanosine diffusion extracellular to periplasm (GSNtex)
   Guanosine [extracellular space] <-> Guanosine [periplasm]

610. Guanosine Transport in via Proton Symport Reversible, periplasmatic (GSNt2rpp)
   Guanosine [periplasm] + proton [periplasm] <-> Guanosine [cytosol] + proton [cytosol]

611. glucuronide-thiomethyl-acetaminophen conjugate diffusion extracellular to periplasm (GTACMPtex)
   glucuronide-thiomethyl-acetaminophen conjugate [extracellular space] <-> glucuronide-thiomethyl-acetaminophen conjugate [periplasm]

612. Glucuronate transport in via proton symport glucuronide-thiomethyl-acetaminophen conjugate, periplasmatic (GTACMPt2pp)
   glucuronide-thiomethyl-acetaminophen conjugate [periplasm] + proton [periplasm] -> glucuronide-thiomethyl-acetaminophen conjugate [cytosol] + proton [cytosol]

613. Water diffusion extracellular to periplasm (H2Otex)
   Water [extracellular space] <-> Water [periplasm]

614. H2O Transport via Diffusion, periplasmatic (H2Otpp)
   Water [periplasm] <-> Water [cytosol]

615. hydrogen transport, periplasmatic (H2tdpp)
   Hydrogen [cytosol] <-> Hydrogen [periplasm]

616. Hydrogen diffusion extracellular to periplasm (H2tex)
   Hydrogen [extracellular space] <-> Hydrogen [periplasm]

617. Hexadecanoate (n-C16:0) diffusion extracellular to periplasm (HDCAtex)
   Hexadecanoate (n-C16:0) [extracellular space] <-> Hexadecanoate (n-C16:0) [periplasm]

618. Hexadecanoate transport via proton symport, periplasmatic (HDCAt2pp)
   proton [periplasm] + Hexadecanoate (n-C16:0) [periplasm] -> proton [cytosol] + Hexadecanoate (n-C16:0) [cytosol]

619. hexanesulfonate diffusion extracellular to periplasm (HEXStex)
   hexanesulfonate [extracellular space] <-> hexanesulfonate [periplasm]

620. hexanesulfonate transport via ABC system, periplasmatic (HEXSabcpp)
   ATP [cytosol] + Water [cytosol] + hexanesulfonate [periplasm] -> ADP [cytosol] + proton [cytosol] + hexanesulfonate [cytosol] + hydrogenphosphate [cytosol]

621. Mercury (Hg+2) ABC transporter, periplasmatic (HG2abcpp)
   ATP [cytosol] + Water [cytosol] + Hg2+ [cytosol] -> ADP [cytosol] + proton [cytosol] + Hg2+ [periplasm] + hydrogenphosphate [cytosol]

622. Hg2+ diffusion extracellular to periplasm (HG2tex)
   Hg2+ [extracellular space] <-> Hg2+ [periplasm]

623. L-histidine diffusion extracellular to periplasm (HIS_Ltex)
   L-histidine [extracellular space] <-> L-histidine [periplasm]

624. Transport of L-Histidine by Y+ Transporter, periplasmatic (HISCAT1pp)
   L-histidine [cytosol] <-> L-histidine [periplasm]

625. L-histidine transport via ABC system, periplasmatic (HISabcpp), EC 3.6.3.21
   ATP [cytosol] + Water [cytosol] + L-histidine [periplasm] -> ADP [cytosol] + proton [cytosol] + L-histidine [cytosol] + hydrogenphosphate [cytosol]

626. L histidine transport in via proton symport, periplasmatic (HISt2pp)
   proton [periplasm] + L-histidine [periplasm] -> proton [cytosol] + L-histidine [cytosol]

627. Hesperetin 3,7-Diglucuronide diffusion extracellular to periplasm (HST_37_DIGLCtex)
   Hesperetin 3,7-Diglucuronide [extracellular space] <-> Hesperetin 3,7-Diglucuronide [periplasm]

628. Glucuronate transport in via proton symport Hesperetin 3 7-Diglucuronide, periplasmatic (HST_37_DIGLCt2pp)
   proton [periplasm] + Hesperetin 3,7-Diglucuronide [periplasm] -> proton [cytosol] + Hesperetin 3,7-Diglucuronide [cytosol]

629. Hesperetin 3-O-Glucuronide 7-Sulfate diffusion extracellular to periplasm (HST_3GLC_7Stex)
   Hesperetin 3-O-Glucuronide 7-Sulfate [extracellular space] <-> Hesperetin 3-O-Glucuronide 7-Sulfate [periplasm]

630. Glucuronate transport in via proton symport Hesperetin 3-O-Glucuronide 7-Sulfate, periplasmatic (HST_3GLC_7St2pp)
   proton [periplasm] + Hesperetin 3-O-Glucuronide 7-Sulfate [periplasm] -> proton [cytosol] + Hesperetin 3-O-Glucuronide 7-Sulfate [cytosol]

631. Hesperetin 3-O-Glucuronide (Aglycone Of Hesperidin) diffusion extracellular to periplasm (HST_3_GLCtex)
   Hesperetin 3-O-Glucuronide (Aglycone Of Hesperidin) [extracellular space] <-> Hesperetin 3-O-Glucuronide (Aglycone Of Hesperidin) [periplasm]

632. Glucuronate transport in via proton symport Hesperetin 3-O-Glucuronide (Aglycone Of Hesperidin), periplasmatic (HST_3_GLCt2pp)
   proton [periplasm] + Hesperetin 3-O-Glucuronide (Aglycone Of Hesperidin) [periplasm] -> proton [cytosol] + Hesperetin 3-O-Glucuronide (Aglycone Of Hesperidin) [cytosol]

633. beta-glucuronidase reaction product export Hesperetin 3-O-Glucuronide (Aglycone Of Hesperidin), periplasmatic (HST_3_GLCtepp)
   Hesperetin 3-O-Glucuronide (Aglycone Of Hesperidin) [cytosol] -> Hesperetin 3-O-Glucuronide (Aglycone Of Hesperidin) [periplasm]

634. beta-glucuronidase reaction product export Hesperetin 3-O-Sulfate, periplasmatic (HST_3_Stepp)
   Hesperetin 3-O-Sulfate [cytosol] -> Hesperetin 3-O-Sulfate [periplasm]

635. Hesperetin 3-O-Sulfate diffusion extracellular to periplasm (HST_3_Stex)
   Hesperetin 3-O-Sulfate [extracellular space] <-> Hesperetin 3-O-Sulfate [periplasm]

636. Hesperetin 7-O-Glucuronide 3-Sulfate diffusion extracellular to periplasm (HST_7GLC_3Stex)
   Hesperetin 7-O-Glucuronide 3-Sulfate [extracellular space] <-> Hesperetin 7-O-Glucuronide 3-Sulfate [periplasm]

637. Glucuronate transport in via proton symport Hesperetin 7-O-Glucuronide 3-Sulfate, periplasmatic (HST_7GLC_3St2pp)
   proton [periplasm] + Hesperetin 7-O-Glucuronide 3-Sulfate [periplasm] -> proton [cytosol] + Hesperetin 7-O-Glucuronide 3-Sulfate [cytosol]

638. Hesperetin 7-O-Glucuronide (Aglycone Of Hesperidin) diffusion extracellular to periplasm (HST_7_GLCtex)
   Hesperetin 7-O-Glucuronide (Aglycone Of Hesperidin) [extracellular space] <-> Hesperetin 7-O-Glucuronide (Aglycone Of Hesperidin) [periplasm]

639. Glucuronate transport in via proton symport Hesperetin 7-O-Glucuronide (Aglycone Of Hesperidin), periplasmatic (HST_7_GLCt2pp)
   proton [periplasm] + Hesperetin 7-O-Glucuronide (Aglycone Of Hesperidin) [periplasm] -> proton [cytosol] + Hesperetin 7-O-Glucuronide (Aglycone Of Hesperidin) [cytosol]

640. beta-glucuronidase reaction product export Hesperetin 7-O-Glucuronide (Aglycone Of Hesperidin), periplasmatic (HST_7_GLCtepp)
   Hesperetin 7-O-Glucuronide (Aglycone Of Hesperidin) [cytosol] -> Hesperetin 7-O-Glucuronide (Aglycone Of Hesperidin) [periplasm]

641. beta-glucuronidase reaction product export Hesperetin 7-O-Sulfate, periplasmatic (HST_7_Stepp)
   Hesperetin 7-O-Sulfate [cytosol] -> Hesperetin 7-O-Sulfate [periplasm]

642. Hesperetin 7-O-Sulfate diffusion extracellular to periplasm (HST_7_Stex)
   Hesperetin 7-O-Sulfate [extracellular space] <-> Hesperetin 7-O-Sulfate [periplasm]

643. beta-glucuronidase reaction product export Hesperetin, periplasmatic (HSTtepp)
   Hesperetin [cytosol] -> Hesperetin [periplasm]

644. Hesperetin diffusion extracellular to periplasm (HSTtex)
   Hesperetin [extracellular space] <-> Hesperetin [periplasm]

645. Hypoxanthine diffusion extracellular to periplasm (HXANtex)
   Hypoxanthine [extracellular space] <-> Hypoxanthine [periplasm]

646. Hypoxanthine transport irreversible, periplasmatic (HYXNtipp)
   Hypoxanthine [periplasm] -> Hypoxanthine [cytosol]

647. proton diffusion extracellular to periplasm (Htex)
   proton [extracellular space] <-> proton [periplasm]

648. ibuprofen acyl glucuronide diffusion extracellular to periplasm (IBUPGLUCtex)
   ibuprofen acyl glucuronide [extracellular space] <-> ibuprofen acyl glucuronide [periplasm]

649. Glucuronate transport in via proton symport ibuprofen acyl glucuronide, periplasmatic (IBUPGLUCt2pp)
   proton [periplasm] + ibuprofen acyl glucuronide [periplasm] -> proton [cytosol] + ibuprofen acyl glucuronide [cytosol]

650. beta-glucuronidase reaction product export ibuprofen-S, periplasmatic (IBUP_Stepp)
   ibuprofen-S [cytosol] -> ibuprofen-S [periplasm]

651. ibuprofen-S diffusion extracellular to periplasm (IBUP_Stex)
   ibuprofen-S [extracellular space] <-> ibuprofen-S [periplasm]

652. L-Idonate diffusion extracellular to periplasm (IDON_Ltex)
   L-Idonate [extracellular space] <-> L-Idonate [periplasm]

653. L-idonate transport via proton symport, reversible, periplasmatic (IDONt2rpp), EC 3.6.3
   proton [periplasm] + L-Idonate [periplasm] <-> proton [cytosol] + L-Idonate [cytosol]

654. L-isoleucine diffusion extracellular to periplasm (ILE_Ltex)
   L-isoleucine [extracellular space] <-> L-isoleucine [periplasm]

655. L-isoleucine transport via ABC system, periplasmatic (ILEabcpp)
   ATP [cytosol] + Water [cytosol] + L-isoleucine [periplasm] -> ADP [cytosol] + proton [cytosol] + L-isoleucine [cytosol] + hydrogenphosphate [cytosol]

656. L-isoleucine reversible transport via proton symport, periplasmatic (ILEt2rpp)
   proton [periplasm] + L-isoleucine [periplasm] <-> proton [cytosol] + L-isoleucine [cytosol]

657. Indomethacin Glucuronide diffusion extracellular to periplasm (IMN_GLCtex)
   Indomethacin Glucuronide [extracellular space] <-> Indomethacin Glucuronide [periplasm]

658. Glucuronate transport in via proton symport Indomethacin Glucuronide, periplasmatic (IMN_GLCt2pp)
   proton [periplasm] + Indomethacin Glucuronide [periplasm] -> proton [cytosol] + Indomethacin Glucuronide [cytosol]

659. beta-glucuronidase reaction product export Indomethacin, periplasmatic (IMNtepp)
   Indomethacin [cytosol] -> Indomethacin [periplasm]

660. Indomethacin diffusion extracellular to periplasm (IMNtex)
   Indomethacin [extracellular space] <-> Indomethacin [periplasm]

661. indole-3-acetate diffusion extracellular to periplasm (IND3ACtex)
   indole-3-acetate [extracellular space] <-> indole-3-acetate [periplasm]

662. Indole-3-acetate transport in via proton symport reversible, periplasmatic (IND3ACt2rpp)
   proton [periplasm] + indole-3-acetate [periplasm] <-> proton [cytosol] + indole-3-acetate [cytosol]

663. Indole diffusion extracellular to periplasm (INDOLEtex)
   Indole [extracellular space] <-> Indole [periplasm]

664. Indole transport via proton symport, reversible, periplasmatic (INDOLEt2rpp)
   proton [periplasm] + Indole [periplasm] <-> proton [cytosol] + Indole [cytosol]

665. Inosine diffusion extracellular to periplasm (INStex)
   Inosine [extracellular space] <-> Inosine [periplasm]

666. Inosine Transport in via Proton Symport, Reversible, periplasmatic (INSt2pp)
   proton [periplasm] + Inosine [periplasm] <-> proton [cytosol] + Inosine [cytosol]

667. Indanyl Glucuronide M1 diffusion extracellular to periplasm (INV_M1tex)
   Indanyl Glucuronide M1 [extracellular space] <-> Indanyl Glucuronide M1 [periplasm]

668. Glucuronate transport in via proton symport Indanyl Glucuronide M1, periplasmatic (INV_M1t2pp)
   proton [periplasm] + Indanyl Glucuronide M1 [periplasm] -> proton [cytosol] + Indanyl Glucuronide M1 [cytosol]

669. beta-glucuronidase reaction product export Indinavir, periplasmatic (INVtepp)
   Indinavir [cytosol] -> Indinavir [periplasm]

670. Indinavir diffusion extracellular to periplasm (INVtex)
   Indinavir [extracellular space] <-> Indinavir [periplasm]

671. Isethionic acid diffusion extracellular to periplasm (ISETACtex)
   Isethionic acid [extracellular space] <-> Isethionic acid [periplasm]

672. isethionate transport via ABC system, periplasmatic (ISETACabcpp)
   ATP [cytosol] + Water [cytosol] + Isethionic acid [periplasm] -> ADP [cytosol] + proton [cytosol] + Isethionic acid [cytosol] + hydrogenphosphate [cytosol]

673. Isoniazid diffusion extracellular to periplasm (ISNZDtex)
   Isoniazid [extracellular space] <-> Isoniazid [periplasm]

674. Isoniazid permease, periplasmatic (ISNZDppp)
   Isoniazid [periplasm] <-> Isoniazid [cytosol]

675. Isosorbide 5-Mononitrate 2-Beta-D-Glucuronide diffusion extracellular to periplasm (ISOSORBIDE_5MN_GLCtex)
   Isosorbide 5-Mononitrate 2-Beta-D-Glucuronide [extracellular space] <-> Isosorbide 5-Mononitrate 2-Beta-D-Glucuronide [periplasm]

676. Glucuronate transport in via proton symport Isosorbide 5-Mononitrate 2-Beta-D-Glucuronide, periplasmatic (ISOSORBIDE_5MN_GLCt2pp)
   proton [periplasm] + Isosorbide 5-Mononitrate 2-Beta-D-Glucuronide [periplasm] -> proton [cytosol] + Isosorbide 5-Mononitrate 2-Beta-D-Glucuronide [cytosol]

677. beta-glucuronidase reaction product export Isosorbide 5-Mononitrate, periplasmatic (ISOSORBIDE_5MNtepp)
   Isosorbide 5-Mononitrate [cytosol] -> Isosorbide 5-Mononitrate [periplasm]

678. Isosorbide 5-Mononitrate  diffusion extracellular to periplasm (ISOSORBIDE_5MNtex)
   Isosorbide 5-Mononitrate [extracellular space] <-> Isosorbide 5-Mononitrate [periplasm]

679. Ketoprofen Glucuronide diffusion extracellular to periplasm (KPROFEN_GLCtex)
   Ketoprofen Glucuronide [extracellular space] <-> Ketoprofen Glucuronide [periplasm]

680. Glucuronate transport in via proton symport Ketoprofen Glucuronide, periplasmatic (KPROFEN_GLCt2pp)
   proton [periplasm] + Ketoprofen Glucuronide [periplasm] -> proton [cytosol] + Ketoprofen Glucuronide [cytosol]

681. beta-glucuronidase reaction product export Ketoprofen (2-(3-Benzoylphenyl)Propionic Acid), periplasmatic (KPROFENtepp)
   Ketoprofen (2-(3-Benzoylphenyl)Propionic Acid) [cytosol] -> Ketoprofen (2-(3-Benzoylphenyl)Propionic Acid) [periplasm]

682. Ketoprofen (2-(3-Benzoylphenyl)Propionic Acid) diffusion extracellular to periplasm (KPROFENtex)
   Ketoprofen (2-(3-Benzoylphenyl)Propionic Acid) [extracellular space] <-> Ketoprofen (2-(3-Benzoylphenyl)Propionic Acid) [periplasm]

683. potassium diffusion extracellular to periplasm (Ktex)
   potassium [extracellular space] <-> potassium [periplasm]

684. potassium transport via uniport reversible (facilitated diffusion), periplasmatic (Kt1rpp)
   potassium [periplasm] <-> potassium [cytosol]

685. potassium proton antiporter irreversible, periplasmatic (Kt3pp)
   proton [periplasm] + potassium [cytosol] -> proton [cytosol] + potassium [periplasm]

686. Lactulose diffusion extracellular to periplasm (LACTLtex)
   Lactulose [extracellular space] <-> Lactulose [periplasm]

687. Lactulose transport via proton symport, periplasmatic (LACTLtpp)
   proton [periplasm] + Lactulose [periplasm] <-> proton [cytosol] + Lactulose [cytosol]

688. D-lactate diffusion extracellular to periplasm (LAC_Dtex)
   D-lactate [extracellular space] <-> D-lactate [periplasm]

689. D-Lactate Transport via Proton Symport, periplasmatic (D_LACt2pp)
   proton [periplasm] + D-lactate [periplasm] <-> proton [cytosol] + D-lactate [cytosol]

690. L-lactate diffusion extracellular to periplasm (LAC_Ltex)
   L-lactate [extracellular space] <-> L-lactate [periplasm]

691. L-Lactate Reversible Transport via Proton Symport, periplasmatic (L_LACt2rpp)
   proton [periplasm] + L-lactate [periplasm] <-> proton [cytosol] + L-lactate [cytosol]

692. Lactose diffusion extracellular to periplasm (LCTStex)
   Lactose [extracellular space] <-> Lactose [periplasm]

693. lactose transport via ABC system (import), periplasmatic (LCTSabcpp)
   ATP [cytosol] + Water [cytosol] + Lactose [periplasm] -> ADP [cytosol] + proton [cytosol] + Lactose [cytosol] + hydrogenphosphate [cytosol]

694. Lactose transport via proton symport, periplasmatic (LCTStpp)
   proton [periplasm] + Lactose [periplasm] <-> proton [cytosol] + Lactose [cytosol]

695. L-cysteate(1-) diffusion extracellular to periplasm (LCYSTtex)
   L-cysteate(1-) [extracellular space] <-> L-cysteate(1-) [periplasm]

696. L-cysteate transport via ABC system, periplasmatic (LCYSTabcpp)
   L-cysteate(1-) [periplasm] + ATP [cytosol] + Water [cytosol] -> L-cysteate(1-) [cytosol] + ADP [cytosol] + proton [cytosol] + hydrogenphosphate [cytosol]

697. L-leucine diffusion extracellular to periplasm (LEU_Ltex)
   L-leucine [extracellular space] <-> L-leucine [periplasm]

698. L-leucine transport via ABC system, periplasmatic (LEUabcpp)
   ATP [cytosol] + Water [cytosol] + L-leucine [periplasm] -> ADP [cytosol] + proton [cytosol] + L-leucine [cytosol] + hydrogenphosphate [cytosol]

699. L-leucine reversible transport via proton symport, periplasmatic (LEUt2rpp)
   proton [periplasm] + L-leucine [periplasm] <-> proton [cytosol] + L-leucine [cytosol]

700. beta-glucuronidase reaction product export Losartan-E3174/ losartan-M6, periplasmatic (LST4EXPtepp)
   Losartan-E3174/ losartan-M6 [cytosol] -> Losartan-E3174/ losartan-M6 [periplasm]

701. Losartan-E3174/ losartan-M6 diffusion extracellular to periplasm (LST4EXPtex)
   Losartan-E3174/ losartan-M6 [extracellular space] <-> Losartan-E3174/ losartan-M6 [periplasm]

702. Losartan-N1-glucuronide diffusion extracellular to periplasm (LSTN1GLUCtex)
   Losartan-N1-glucuronide [extracellular space] <-> Losartan-N1-glucuronide [periplasm]

703. Glucuronate transport in via proton symport Losartan-N1-glucuronide, periplasmatic (LSTN1GLUCt2pp)
   proton [periplasm] + Losartan-N1-glucuronide [periplasm] -> proton [cytosol] + Losartan-N1-glucuronide [cytosol]

704. Losartan-M4 (glucuronide derivative) diffusion extracellular to periplasm (LSTNM4tex)
   Losartan-M4 (glucuronide derivative) [extracellular space] <-> Losartan-M4 (glucuronide derivative) [periplasm]

705. Glucuronate transport in via proton symport Losartan-M4 (glucuronide derivative), periplasmatic (LSTNM4t2pp)
   proton [periplasm] + Losartan-M4 (glucuronide derivative) [periplasm] -> proton [cytosol] + Losartan-M4 (glucuronide derivative) [cytosol]

706. Losartan-N2-glucuronide / Losartan-M7 diffusion extracellular to periplasm (LSTNM7tex)
   Losartan-N2-glucuronide / Losartan-M7 [extracellular space] <-> Losartan-N2-glucuronide / Losartan-M7 [periplasm]

707. Glucuronate transport in via proton symport Losartan-N2-glucuronide / Losartan-M7, periplasmatic (LSTNM7t2pp)
   proton [periplasm] + Losartan-N2-glucuronide / Losartan-M7 [periplasm] -> proton [cytosol] + Losartan-N2-glucuronide / Losartan-M7 [cytosol]

708. beta-glucuronidase reaction product export Losartan, periplasmatic (LSTNtepp)
   Losartan [cytosol] -> Losartan [periplasm]

709. Losartan diffusion extracellular to periplasm (LSTNtex)
   Losartan [extracellular space] <-> Losartan [periplasm]

710. Maltohexaose diffusion extracellular to periplasm (MALTHXtex)
   Maltohexaose [extracellular space] <-> Maltohexaose [periplasm]

711. maltohexaose transport via ABC system, periplasmatic (MALTHXabcpp)
   ATP [cytosol] + Water [cytosol] + Maltohexaose [periplasm] -> ADP [cytosol] + proton [cytosol] + Maltohexaose [cytosol] + hydrogenphosphate [cytosol]

712. maltotriose diffusion extracellular to periplasm (MALTTRtex)
   maltotriose [extracellular space] <-> maltotriose [periplasm]

713. Maltotriose transport via ABC system, periplasmatic (MALTTRabcpp), EC 3.6.3
   ATP [cytosol] + Water [cytosol] + maltotriose [periplasm] -> ADP [cytosol] + proton [cytosol] + maltotriose [cytosol] + hydrogenphosphate [cytosol]

714. Maltose diffusion extracellular to periplasm (MALTtex)
   Maltose [extracellular space] <-> Maltose [periplasm]

715. maltose transport via ABC system, periplasmatic (MALTabcpp), EC 3.6.3.19
   ATP [cytosol] + Water [cytosol] + Maltose [periplasm] -> ADP [cytosol] + proton [cytosol] + Maltose [cytosol] + hydrogenphosphate [cytosol]

716. maltose transport via PEP:Pyr PTS, periplasmatic (MALTptspp)
   Maltose [periplasm] + Phosphoenolpyruvate [cytosol] -> Maltose 6-phosphate [cytosol] + Pyruvate [cytosol]

717. (S)-malate(2-) diffusion extracellular to periplasm (MAL_Ltex)
   L-malate [extracellular space] <-> L-malate [periplasm]

718. Malate transport via proton symport (2 H), periplasmatic (MALt2_2pp)
   2 proton [periplasm] + L-malate [periplasm] -> 2 proton [cytosol] + L-malate [cytosol]

719. D-Mannose 6-phosphate diffusion extracellular to periplasm (MAN6Ptex)
   D-Mannose 6-phosphate [extracellular space] <-> D-Mannose 6-phosphate [periplasm]

720. Mannose-6-phosphate transport via phosphate antiport, periplasmatic (MAN6Pt6_2pp)
   D-Mannose 6-phosphate [periplasm] + 2 hydrogenphosphate [cytosol] -> D-Mannose 6-phosphate [cytosol] + 2 hydrogenphosphate [periplasm]

721. mannotriose (beta-1,4) diffusion extracellular to periplasm (MANTRtex)
   mannotriose (beta-1,4) [extracellular space] <-> mannotriose (beta-1,4) [periplasm]

722. mannotriose transport via ABC transporter, periplasmatic (MANTRabcpp)
   ATP [cytosol] + Water [cytosol] + mannotriose (beta-1,4) [periplasm] -> ADP [cytosol] + proton [cytosol] + mannotriose (beta-1,4) [cytosol] + hydrogenphosphate [cytosol]

723. D-Mannose diffusion extracellular to periplasm (MANtex)
   D-Mannose [extracellular space] <-> D-Mannose [periplasm]

724. mannose transport via ABC transporter, periplasmatic (MANabcpp)
   ATP [cytosol] + Water [cytosol] + D-Mannose [periplasm] -> ADP [cytosol] + proton [cytosol] + D-Mannose [cytosol] + hydrogenphosphate [cytosol]

725. D-mannose transport via PEP:Pyr PTS, periplasmatic (MANptspp)
   D-Mannose [periplasm] + Phosphoenolpyruvate [cytosol] -> D-Mannose 6-phosphate [cytosol] + Pyruvate [cytosol]

726. Midazolam-Glucuronide diffusion extracellular to periplasm (MDZGLCtex)
   Midazolam-Glucuronide [extracellular space] <-> Midazolam-Glucuronide [periplasm]

727. Glucuronate transport in via proton symport Midazolam-glucuronide, periplasmatic (MDZGLCt2pp)
   proton [periplasm] + Midazolam-Glucuronide [periplasm] -> proton [cytosol] + Midazolam-Glucuronide [cytosol]

728. Midazolam Glucuronide diffusion extracellular to periplasm (MDZ_GLCtex)
   Midazolam Glucuronide [extracellular space] <-> Midazolam Glucuronide [periplasm]

729. Glucuronate transport in via proton symport Midazolam Glucuronide, periplasmatic (MDZ_GLCt2pp)
   proton [periplasm] + Midazolam Glucuronide [periplasm] -> proton [cytosol] + Midazolam Glucuronide [cytosol]

730. beta-glucuronidase reaction product export Midazolam, periplasmatic (MDZtepp)
   Midazolam [cytosol] -> Midazolam [periplasm]

731. Midazolam diffusion extracellular to periplasm (MDZtex)
   Midazolam [extracellular space] <-> Midazolam [periplasm]

732. Melibiose diffusion extracellular to periplasm (MELIBtex)
   Melibiose [extracellular space] <-> Melibiose [periplasm]

733. Melibiose transport in via symport, reversible, periplasmatic (MELIBt2rpp)
   proton [periplasm] + Melibiose [periplasm] <-> proton [cytosol] + Melibiose [cytosol]

734. methanol diffusion extracellular to periplasm (MEOHtex)
   methanol [extracellular space] <-> methanol [periplasm]

735. Methanol Diffusion, periplasmatic (MEOHt2pp)
   methanol [periplasm] <-> methanol [cytosol]

736. L-methionyl-L-alanine diffusion extracellular to periplasm (METALAtex)
   L-methionyl-L-alanine [extracellular space] <-> L-methionyl-L-alanine [periplasm]

737. L-methionyl-L-alanine transport via ABC system, periplasmatic (METALAabcpp)
   ATP [cytosol] + Water [cytosol] + L-methionyl-L-alanine [periplasm] -> ADP [cytosol] + proton [cytosol] + L-methionyl-L-alanine [cytosol] + hydrogenphosphate [cytosol]

738. L-methionine-R-sulfoxide diffusion extracellular to periplasm (METSOX_R_Ltex)
   L-methionine-R-sulfoxide [extracellular space] <-> L-methionine-R-sulfoxide [periplasm]

739. L-methionine R-oxide transport via ABC system, periplasmatic (METSOX2abcpp)
   ATP [cytosol] + Water [cytosol] + L-methionine-R-sulfoxide [periplasm] -> ADP [cytosol] + proton [cytosol] + L-methionine-R-sulfoxide [cytosol] + hydrogenphosphate [cytosol]

740. L-Methionine Sulfoxide diffusion extracellular to periplasm (METSOX_S_Ltex)
   L-Methionine Sulfoxide [extracellular space] <-> L-Methionine Sulfoxide [periplasm]

741. L-methionine S-oxide transport via ABC system, periplasmatic (METSOX1abcpp)
   ATP [cytosol] + Water [cytosol] + L-Methionine Sulfoxide [periplasm] -> ADP [cytosol] + proton [cytosol] + L-Methionine Sulfoxide [cytosol] + hydrogenphosphate [cytosol]

742. D-Methionine diffusion extracellular to periplasm (MET_Dtex)
   D-Methionine [extracellular space] <-> D-Methionine [periplasm]

743. D-methionine transport via ABC system, periplasmatic (METDabcpp)
   ATP [cytosol] + Water [cytosol] + D-Methionine [periplasm] -> ADP [cytosol] + proton [cytosol] + D-Methionine [cytosol] + hydrogenphosphate [cytosol]

744. L-methionine diffusion extracellular to periplasm (MET_Ltex)
   L-methionine [extracellular space] <-> L-methionine [periplasm]

745. L-methionine transport via ABC system, periplasmatic (METabcpp)
   ATP [cytosol] + Water [cytosol] + L-methionine [periplasm] -> ADP [cytosol] + proton [cytosol] + L-methionine [cytosol] + hydrogenphosphate [cytosol]

746. magnesium diffusion extracellular to periplasm (MG2tex)
   magnesium [extracellular space] <-> magnesium [periplasm]

747. magnesium transport via ABC system, periplasmatic (MG2abcpp)
   ATP [cytosol] + Water [cytosol] + magnesium [periplasm] -> ADP [cytosol] + proton [cytosol] + magnesium [cytosol] + hydrogenphosphate [cytosol]

748. magnesium transport in/out via permease (no H+), periplasmatic (MGt5pp)
   magnesium [cytosol] <-> magnesium [periplasm]

749. Misonidazole Glucuronide diffusion extracellular to periplasm (MISO_GLCtex)
   Misonidazole Glucuronide [extracellular space] <-> Misonidazole Glucuronide [periplasm]

750. Glucuronate transport in via proton symport Misonidazole Glucuronide, periplasmatic (MISO_GLCt2pp)
   proton [periplasm] + Misonidazole Glucuronide [periplasm] -> proton [cytosol] + Misonidazole Glucuronide [cytosol]

751. beta-glucuronidase reaction product export Misonidazole, periplasmatic (MISOtepp)
   Misonidazole [cytosol] -> Misonidazole [periplasm]

752. Misonidazole diffusion extracellular to periplasm (MISOtex)
   Misonidazole [extracellular space] <-> Misonidazole [periplasm]

753. Menaquinone Secretion/ Uptake (Menaquinone 8), periplasmatic (MK8tpp)
   Menaquinone 8 [cytosol] <-> Menaquinone 8 [periplasm]

754. Menaquinone 8 diffusion extracellular to periplasm (MQN8tex)
   Menaquinone 8 [extracellular space] <-> Menaquinone 8 [periplasm]

755. Mn2+ diffusion extracellular to periplasm (MN2tex)
   Mn2+ [extracellular space] <-> Mn2+ [periplasm]

756. manganese transport in via proton symport, periplasmatic (MNt2pp)
   proton [periplasm] + Mn2+ [periplasm] -> proton [cytosol] + Mn2+ [cytosol]

757. D-Mannitol diffusion extracellular to periplasm (MNLtex)
   D-Mannitol [extracellular space] <-> D-Mannitol [periplasm]